Transport in Limosilactobacillus fermentum 3872
Subsystem of Lactobacillus fermentum 3872 (Tjmoutinho/Lactobacillus), a genome-scale metabolic model of Limosilactobacillus fermentum 3872. It holds 88 reactions and 67 genes.
The model file names no subsystems; reactions are grouped by the subsystem or pathway that their identifiers have in BiGG, VMH, KEGG or MetaCyc, so a group may be only a fragment of its pathway.

- 2 H+ [cytosol] + H2 [cytosol] + Ubiquinone-8 [cytosol] -> 2 H+ [extracellular] + Ubiquinol-8 [cytosol]. hydrogenase (ubiquinone-8: 2 protons) (EC 1.18.99.1), encoded by 1381124_._3_._peg_._1465.
- H2O [cytosol] + ATP [cytosol] + L-methionine R-oxide [extracellular] -> ADP [cytosol] + Phosphate [cytosol] + H+ [cytosol] + L-methionine R-oxide [cytosol]. L-methionine R-oxide transport via ABC system, encoded by (1381124_._3_._peg_._1804 or 1381124_._3_._peg_._2379 or 1381124_._3_._peg_._956) and 1381124_._3_._peg_._1802.
- H2O [cytosol] + ATP [cytosol] + Pb [cytosol] -> ADP [cytosol] + Phosphate [cytosol] + H+ [cytosol] + Pb [extracellular]. Lead (Pb+2) ABC transporter, encoded by 1381124_._3_._peg_._1673 or 1381124_._3_._peg_._386.
- Glycine [extracellular] + H+ [extracellular] <-> Glycine [cytosol] + H+ [cytosol]. glycine transport in/out via proton symport (EC 2.A.3.1.-), encoded by 1381124_._3_._peg_._249 or 1381124_._3_._peg_._4.
- Phosphoenolpyruvate [cytosol] + Salicin [extracellular] <-> Pyruvate [cytosol] + Salicin-6P [cytosol]. salicin transport via PEP:Pyr PTS, encoded by 1381124_._3_._peg_._1952 or 1381124_._3_._peg_._565.
- Phosphoenolpyruvate [cytosol] + GLUM [extracellular] <-> Pyruvate [cytosol] + D-Glucosamine phosphate [cytosol]. D-glucosamine transport via PEP:Pyr PTS, encoded by 1381124_._3_._peg_._1952 or 1381124_._3_._peg_._565.
- Phosphoenolpyruvate [cytosol] + D-Fructose [extracellular] <-> Pyruvate [cytosol] + D-fructose-1-phosphate [cytosol]. D-fructose transport via PEP:Pyr PTS, encoded by 1381124_._3_._peg_._1952 or 1381124_._3_._peg_._565.
- Phosphoenolpyruvate [cytosol] + D-Mannitol [extracellular] <-> Pyruvate [cytosol] + D-mannitol-1-phosphate [cytosol]. mannitol transport via PEP:Pyr PTS, encoded by 1381124_._3_._peg_._1952 or 1381124_._3_._peg_._565.
- Phosphoenolpyruvate [cytosol] + Maltose [extracellular] <-> Pyruvate [cytosol] + maltose-6-phosphate [cytosol]. maltose transport via PEP:Pyr PTS, encoded by 1381124_._3_._peg_._1952 or 1381124_._3_._peg_._565.
- Phosphoenolpyruvate [cytosol] + Sucrose [extracellular] <-> Pyruvate [cytosol] + 6-Phosphosucrose [cytosol]. sucrose transport via PEP:Pyr PTS, encoded by (1381124_._3_._peg_._1952 or 1381124_._3_._peg_._565) and (1381124_._3_._peg_._749 or 1381124_._3_._peg_._750) and (1381124_._3_._peg_._749 or 1381124_._3_._peg_._750).
- Phosphoenolpyruvate [cytosol] + Dulcose [extracellular] <-> Pyruvate [cytosol] + Galactitol 1-phosphate [cytosol]. Galactitol transport via PEP:Pyr PTS, encoded by 1381124_._3_._peg_._1952 or 1381124_._3_._peg_._565.
- Phosphoenolpyruvate [cytosol] + N-Acetyl-D-glucosamine [extracellular] <-> Pyruvate [cytosol] + N-Acetyl-D-glucosamine 6-phosphate [cytosol]. N-Acetyl-D-glucosamine transport via PEP:Pyr PTS, encoded by 1381124_._3_._peg_._1952 or 1381124_._3_._peg_._565.
- Phosphoenolpyruvate [cytosol] + Ursin [extracellular] <-> Pyruvate [cytosol] + Arbutin-6P [cytosol]. arbutin transport via PEP:Pyr PTS, encoded by 1381124_._3_._peg_._1952 or 1381124_._3_._peg_._565.
- Phosphoenolpyruvate [cytosol] + Sorbitol [extracellular] <-> Pyruvate [cytosol] + Sorbitol 6-phosphate [cytosol]. D-sorbitol transport via PEP:Pyr PTS, encoded by 1381124_._3_._peg_._1952 or 1381124_._3_._peg_._565.
- Phosphoenolpyruvate [cytosol] + D-Mannose [extracellular] <-> Pyruvate [cytosol] + D-mannose-6-phosphate [cytosol]. D-mannose transport via PEP:Pyr PTS, encoded by 1381124_._3_._peg_._1888 or ((1381124_._3_._peg_._1952 or 1381124_._3_._peg_._565) and 1381124_._3_._peg_._1889 and 1381124_._3_._peg_._1890 and 1381124_._3_._peg_._1890).
- D-Glucose [extracellular] + Phosphoenolpyruvate [cytosol] <-> Pyruvate [cytosol] + D-glucose-6-phosphate [cytosol]. D-glucose transport via PEP:Pyr PTS, encoded by 1381124_._3_._peg_._1952 or 1381124_._3_._peg_._565.
- Phosphoenolpyruvate [cytosol] + TRHL [extracellular] <-> Pyruvate [cytosol] + Trehalose 6-phosphate [cytosol]. trehalose transport via PEP:Pyr PTS, encoded by (1381124_._3_._peg_._1952 or 1381124_._3_._peg_._565) and 1381124_._3_._peg_._262 and 1381124_._3_._peg_._262.
- Phosphoenolpyruvate [cytosol] + CELB [extracellular] <-> Pyruvate [cytosol] + cellobiose 6-phoshate [cytosol]. cellobiose transport via PEP:Pyr PTS, encoded by 1381124_._3_._peg_._2178.
- H2O [cytosol] + ATP [cytosol] + Cd2+ [cytosol] -> ADP [cytosol] + Phosphate [cytosol] + H+ [cytosol] + Cd2+ [extracellular]. Cadmium-translocating P-type ATPase (EC 3.6.3.3, 3.6.3.46, 3.A.3.-.-), encoded by 1381124_._3_._peg_._1673 or 1381124_._3_._peg_._386.
- H2O [cytosol] -> H2O [extracellular]. H2Ot5, no gene assigned.
- L-Glutamate [extracellular] + Na+ [extracellular] <-> L-Glutamate [cytosol] + Na+ [cytosol]. Na+/glutamate symport, encoded by 1381124_._3_._peg_._1864.
- H+ [extracellular] + Glycerol-3-phosphate [extracellular] <-> H+ [cytosol] + Glycerol-3-phosphate [cytosol]. glycerol-3-phosphate transport in via proton symport, encoded by 1381124_._3_._peg_._2087.
- H+ [extracellular] + GLCN [extracellular] <-> H+ [cytosol] + GLCN [cytosol]. D-gluconate transport via proton symport, reversible, encoded by 1381124_._3_._peg_._2244.
- NH3 [extracellular] <-> NH3 [cytosol]. Ammonia transport via diffusion, encoded by 1381124_._3_._peg_._1231.
- L-Arginine [extracellular] + Ornithine [cytosol] <-> L-Arginine [cytosol] + Ornithine [extracellular]. arginine/ornithine antiporter, encoded by 1381124_._3_._peg_._1483 or 1381124_._3_._peg_._305 or 1381124_._3_._peg_._306.
- H2O [cytosol] + ATP [cytosol] + Ni2+ [extracellular] -> ADP [cytosol] + Phosphate [cytosol] + H+ [cytosol] + Ni2+ [cytosol]. nickel transport via ABC system (EC 3.6.3.24, 7.2.2.i), encoded by 1381124_._3_._peg_._266.
- H2O [cytosol] + ATP [cytosol] + Fe2+ [extracellular] -> ADP [cytosol] + Phosphate [cytosol] + H+ [cytosol] + Fe2+ [cytosol]. iron (II) transport via ABC system, encoded by 1381124_._3_._peg_._481 or 1381124_._3_._peg_._482.
- Nicotinamide ribonucleotide [extracellular] <-> Nicotinamide ribonucleotide [cytosol]. NMN permease, encoded by 1381124_._3_._peg_._355.
- H2O [cytosol] + ATP [cytosol] + Phosphate [extracellular] <-> ADP [cytosol] + 2 Phosphate [cytosol] + H+ [cytosol]. phosphate-transporting ATPase (EC 3.6.3.27, 3.A.1.7.-, 7.3.2.1), encoded by (1381124_._3_._peg_._1042 or 1381124_._3_._peg_._1251) and (1381124_._3_._peg_._1043 or 1381124_._3_._peg_._1252) and (1381124_._3_._peg_._1044 or 1381124_._3_._peg_._1253) and (1381124_._3_._peg_._1045 or 1381124_._3_._peg_._1254).
- H2O [cytosol] + ATP [cytosol] + L-Methionine [extracellular] -> ADP [cytosol] + Phosphate [cytosol] + L-Methionine [cytosol] + H+ [cytosol]. nonpolar-amino-acid-transporting ATPase (EC 3.6.3.22), encoded by (1381124_._3_._peg_._1804 or 1381124_._3_._peg_._2379 or 1381124_._3_._peg_._956) and 1381124_._3_._peg_._1802.
- 0.5 O2 [cytosol] + 2.5 H+ [cytosol] + Ubiquinol-8 [cytosol] -> H2O [cytosol] + 2.5 H+ [extracellular] + Ubiquinone-8 [cytosol]. cytochrome oxidase bo3 (ubiquinol-8: 2.5 protons), encoded by 1381124_._3_._peg_._1464 and 1381124_._3_._peg_._1465.
- H2O [cytosol] + ATP [cytosol] + Zn2+ [extracellular] -> ADP [cytosol] + Phosphate [cytosol] + Zn2+ [cytosol] + H+ [cytosol]. zinc transport via ABC system (EC 3.A.1.15.-, 7.2.2.s), encoded by 1381124_._3_._peg_._1085.
- H+ [extracellular] + D-Serine [extracellular] <-> H+ [cytosol] + D-Serine [cytosol]. D-serine transport via proton symport (EC 2.A.3.1.-), encoded by 1381124_._3_._peg_._249 or 1381124_._3_._peg_._4.
- L-Serine [extracellular] + H+ [extracellular] <-> L-Serine [cytosol] + H+ [cytosol]. SERt2 (EC 2.A.42.-.-), encoded by 1381124_._3_._peg_._249 or 1381124_._3_._peg_._4.
- H2O [cytosol] + ATP [cytosol] + D-Methionine [extracellular] -> ADP [cytosol] + Phosphate [cytosol] + H+ [cytosol] + D-Methionine [cytosol]. D-methionine transport via ABC system (EC 7.4.2.j), encoded by (1381124_._3_._peg_._1804 or 1381124_._3_._peg_._2379 or 1381124_._3_._peg_._956) and 1381124_._3_._peg_._1802.
- H+ [extracellular] + XAN [extracellular] <-> H+ [cytosol] + XAN [cytosol]. Xanthine ion-coupled transport (EC 2.A.40.-.-), encoded by 1381124_._3_._peg_._1964 or 1381124_._3_._peg_._2007.
- H+ [extracellular] + Allantoin [extracellular] <-> H+ [cytosol] + Allantoin [cytosol]. allantoin transport in via proton symport, encoded by 1381124_._3_._peg_._633.
- H+ [extracellular] + Riboflavin [extracellular] <-> H+ [cytosol] + Riboflavin [cytosol]. riboflavin transport in via proton symport, encoded by 1381124_._3_._peg_._1391.
- H+ [extracellular] + D-Alanine [extracellular] <-> H+ [cytosol] + D-Alanine [cytosol]. D-alanine transport via proton symport (EC 2.A.3.1.-), encoded by (1381124_._3_._peg_._249 or 1381124_._3_._peg_._4) or (1381124_._3_._peg_._249 or 1381124_._3_._peg_._4).
- H+ [extracellular] + Galactose [extracellular] <-> H+ [cytosol] + Galactose [cytosol]. D-galactose transport in via proton symport, encoded by 1381124_._3_._peg_._564.
- H+ [extracellular] + Cytosine [extracellular] <-> H+ [cytosol] + Cytosine [cytosol]. cytosine transport in via proton symport, encoded by 1381124_._3_._peg_._633.
- L-Malate [extracellular] + Na+ [extracellular] <-> L-Malate [cytosol] + Na+ [cytosol]. Na+/malate symporter, encoded by 1381124_._3_._peg_._1641.
- H+ [extracellular] + L-Malate [extracellular] <-> H+ [cytosol] + L-Malate [cytosol]. Maltose permease MAL31 (EC 2.A.56.-.-), encoded by 1381124_._3_._peg_._1641.
- H+ [extracellular] + Thiamin [extracellular] <-> H+ [cytosol] + Thiamin [cytosol]. Thiamine transporter, encoded by 1381124_._3_._peg_._633.
- L-Lysine [extracellular] + H+ [extracellular] <-> L-Lysine [cytosol] + H+ [cytosol]. L-lysine reversible transport via proton symport, encoded by 1381124_._3_._peg_._1781 or 1381124_._3_._peg_._771.
- H2O [cytosol] + ATP [cytosol] + fe3 [extracellular] -> ADP [cytosol] + Phosphate [cytosol] + H+ [cytosol] + fe3 [cytosol]. ATP phosphohydrolase (ferric-ion-transporting) (EC 3.6.3.30, 7.2.2.e), no gene assigned.
- H+ [cytosol] + Na+ [extracellular] <-> H+ [extracellular] + Na+ [cytosol]. Proton sodium antiport, encoded by 1381124_._3_._peg_._955 or 1381124_._3_._peg_._1837.
- 2 H+ [cytosol] + Nitrate [cytosol] + Menaquinol 8 [cytosol] <-> H2O [cytosol] + 2 H+ [extracellular] + Nitrite [cytosol] + Menaquinone 8 [cytosol]. Nitrate reductase (Menaquinol-8), encoded by (1381124_._3_._peg_._1956 or 1381124_._3_._peg_._1957) and (1381124_._3_._peg_._1960 or 1381124_._3_._peg_._1961) and 1381124_._3_._peg_._1958 and 1381124_._3_._peg_._1959.
- Mn2+ [extracellular] + H+ [extracellular] -> Mn2+ [cytosol] + H+ [cytosol]. manganese transport in via proton symport (EC 2.A.55.-.-), encoded by 1381124_._3_._peg_._517.
- Co2+ [cytosol] <-> Co2+ [extracellular]. cobalt transport in/out via permease (no H+), encoded by 1381124_._3_._peg_._1965 or 1381124_._3_._peg_._1966.
- 2 H+ [cytosol] + Nitrate [cytosol] + Ubiquinol-8 [cytosol] -> H2O [cytosol] + 2 H+ [extracellular] + Nitrite [cytosol] + Ubiquinone-8 [cytosol]. Nitrate reductase (Ubiquinol-8) (EC 1.7.99.4), encoded by (1381124_._3_._peg_._1956 or 1381124_._3_._peg_._1957) and (1381124_._3_._peg_._1960 or 1381124_._3_._peg_._1961) and 1381124_._3_._peg_._1958 and 1381124_._3_._peg_._1959.
- H2O [cytosol] + ATP [cytosol] + L-Methionine S-oxide [extracellular] -> ADP [cytosol] + Phosphate [cytosol] + H+ [cytosol] + L-Methionine S-oxide [cytosol]. L-methionine S-oxide transport via ABC system, encoded by (1381124_._3_._peg_._1804 or 1381124_._3_._peg_._2379 or 1381124_._3_._peg_._956) and 1381124_._3_._peg_._1802.
- 2-Oxoglutarate [extracellular] + H+ [extracellular] <-> 2-Oxoglutarate [cytosol] + H+ [cytosol]. Transport of a-ketoglutarate, extracellular (EC 2.A.1.6.-), encoded by 1381124_._3_._peg_._1641 or 1381124_._3_._peg_._185.
- H2O [cytosol] + ATP [cytosol] + Hg2+ [cytosol] -> ADP [cytosol] + Phosphate [cytosol] + H+ [cytosol] + Hg2+ [extracellular]. Mercury (Hg+2) ABC transporter, encoded by 1381124_._3_._peg_._1673 or 1381124_._3_._peg_._386.
- 0.5 O2 [cytosol] + 2 H+ [cytosol] + Menaquinol 8 [cytosol] -> H2O [cytosol] + 2 H+ [extracellular] + Menaquinone 8 [cytosol]. cytochrome oxidase bd (menaquinol-8: 2 protons), encoded by 1381124_._3_._peg_._1465 or 1381124_._3_._peg_._1464.
- H+ [extracellular] + HYXN [extracellular] <-> H+ [cytosol] + HYXN [cytosol]. Hypoxanthine ion-coupled transport, encoded by 1381124_._3_._peg_._193.
- H2O [cytosol] + ATP [cytosol] + BIOT [extracellular] -> ADP [cytosol] + Phosphate [cytosol] + H+ [cytosol] + BIOT [cytosol]. Biotin ABC transporter, encoded by 1381124_._3_._peg_._329.
- O2 [extracellular] <-> O2 [cytosol]. O2 transport via diffusion, no gene assigned.
- H+ [extracellular] + Uracil [extracellular] <-> H+ [cytosol] + Uracil [cytosol]. Uracil permease (EC 2.A.40.-.-), encoded by 1381124_._3_._peg_._633 or 1381124_._3_._peg_._2045.
- H2O [cytosol] + ATP [cytosol] + L-Glutamine [extracellular] -> ADP [cytosol] + Phosphate [cytosol] + L-Glutamine [cytosol] + H+ [cytosol]. ATP phosphohydrolase (polar-amino-acid-importing) (EC 3.6.3.21, 7.4.2.1), encoded by 1381124_._3_._peg_._250.
- K+ [extracellular] <-> K+ [cytosol]. Potassium uptake (EC 1.A.1.-.-), encoded by 1381124_._3_._peg_._1278.
- H2O [cytosol] + ATP [cytosol] + Thiamin [extracellular] -> ADP [cytosol] + Phosphate [cytosol] + H+ [cytosol] + Thiamin [cytosol]. thiamine transport via ABC system (EC 7.6.2.p), encoded by (1381124_._3_._peg_._1679 or 1381124_._3_._peg_._521) and 1381124_._3_._peg_._522.
- CO2 [extracellular] <-> CO2 [cytosol]. CO2 transporter via diffusion, no gene assigned.
- Ca2+ [extracellular] + H+ [cytosol] -> Ca2+ [cytosol] + H+ [extracellular]. calcium transport in/out via proton antiporter (EC 2.A.19.-.-), no gene assigned.
- H+ [extracellular] + L-Isoleucine [extracellular] -> H+ [cytosol] + L-Isoleucine [cytosol]. Branched chain amino acid:H+ symporter (Isoleucine), no gene assigned.
- H+ [extracellular] + ocdca [extracellular] -> H+ [cytosol] + ocdca [cytosol]. Octadecanoate transport via proton symport, no gene assigned.
- L-Tryptophan [extracellular] + H+ [extracellular] -> L-Tryptophan [cytosol] + H+ [cytosol]. L-tryptophan transport in via proton symport (EC 2.A.3.1.-), no gene assigned.
- Menaquinone 7 [extracellular] -> Menaquinone 7 [cytosol]. Menaquinone transport, no gene assigned.
- H2O [cytosol] + ATP [cytosol] + H2S2O3 [extracellular] -> ADP [cytosol] + Phosphate [cytosol] + H+ [cytosol] + H2S2O3 [cytosol]. thiosulfate transport via ABC system (EC 3.6.3.25, 7.3.2.d), no gene assigned.
- H+ [extracellular] + L-Histidine [extracellular] -> H+ [cytosol] + L-Histidine [cytosol]. HISt2, no gene assigned.
- Cl- [extracellular] -> Cl- [cytosol]. chlorideion transport out via diffusion, no gene assigned.
- Oxidized glutathione [extracellular] -> Oxidized glutathione [cytosol]. oxidized glutathione irreversible uniport, no gene assigned.
- Sulfate [extracellular] + H+ [extracellular] -> Sulfate [cytosol] + H+ [cytosol]. sulfate transport in via proton symport (EC 2.A.53.-.-), no gene assigned.
- H+ [extracellular] + Folate [extracellular] -> H+ [cytosol] + Folate [cytosol]. folate transport via proton simport, no gene assigned.
- 2 H+ [extracellular] + Dephospho-CoA [extracellular] -> 2 H+ [cytosol] + Dephospho-CoA [cytosol]. Dephospho-CoA transporter, no gene assigned.
- H+ [extracellular] + L-Tyrosine [extracellular] -> H+ [cytosol] + L-Tyrosine [cytosol]. TYRt6 (EC 2.A.3.1.-), no gene assigned.
- CoA [extracellular] -> CoA [cytosol]. CoA transporter, no gene assigned.
- NAD [cytosol] + 2.8 H+ [extracellular] + 2-Demethylmenaquinol 8 [cytosol] -> NADH [cytosol] + 3.8 H+ [cytosol] + 2-Demethylmenaquinone 8 [cytosol]. NADH dehydrogenase (demethylmenaquinone-8 & 2.8 protons) (EC 1.6.5.3), no gene assigned.
- L-Phenylalanine [extracellular] + H+ [extracellular] -> L-Phenylalanine [cytosol] + H+ [cytosol]. PHEt6 (EC 2.A.3.1.-), no gene assigned.
- H+ [extracellular] + L-Valine [extracellular] -> H+ [cytosol] + L-Valine [cytosol]. L-valine transport in via proton symport, no gene assigned.
- H2O [cytosol] + ATP [cytosol] + Spermidine [extracellular] -> ADP [cytosol] + Phosphate [cytosol] + H+ [cytosol] + Spermidine [cytosol]. spermidine transport via ABC system (EC 3.6.3.31), no gene assigned.
- H+ [extracellular] + L-Leucine [extracellular] -> H+ [cytosol] + L-Leucine [cytosol]. Branched chain amino acid:H+ symporter (Leucine), no gene assigned.
- H+ [extracellular] + 4-Hydroxybenzoate [extracellular] -> H+ [cytosol] + 4-Hydroxybenzoate [cytosol]. 4-Hydroxybenzoate transport via proton symport, no gene assigned.
- H2O [cytosol] + ATP [cytosol] + Heme [extracellular] -> ADP [cytosol] + Phosphate [cytosol] + Heme [cytosol] + H+ [cytosol]. Heme transport via ABC system, no gene assigned.
- H2O [cytosol] + ATP [cytosol] + Cu2+ [extracellular] -> ADP [cytosol] + Phosphate [cytosol] + Cu2+ [cytosol] + H+ [cytosol]. Copper transport via ABC system, encoded by 1381124_._3_._peg_._1673 or 1381124_._3_._peg_._386.
- H2O [cytosol] + ATP [cytosol] + Cu2+ [cytosol] -> ADP [cytosol] + Phosphate [cytosol] + Cu2+ [extracellular] + H+ [cytosol]. Copper-transporting ATPase (EC 3.6.3.-, 3.6.3.4, 3.A.3.-.-), encoded by 1381124_._3_._peg_._1673 or 1381124_._3_._peg_._386.
- H2O [cytosol] + ATP [cytosol] + Mg [extracellular] -> ADP [cytosol] + Phosphate [cytosol] + H+ [cytosol] + Mg [cytosol]. Mg2+-importing ATPase (EC 3.6.3.2, 7.2.2.m), no gene assigned.
- Mg [cytosol] <-> Mg [extracellular]. magnesium transport in/out via permease (no H+) (EC 1.A.35.-.-), encoded by 1381124_._3_._peg_._1965 or 1381124_._3_._peg_._1966.

Genes: 1381124_._3_._peg_._1465, 1381124_._3_._peg_._1804, 1381124_._3_._peg_._2379, 1381124_._3_._peg_._956, 1381124_._3_._peg_._1802, 1381124_._3_._peg_._1673, 1381124_._3_._peg_._386, 1381124_._3_._peg_._249, 1381124_._3_._peg_._4, 1381124_._3_._peg_._1952, 1381124_._3_._peg_._565, 1381124_._3_._peg_._1864, 1381124_._3_._peg_._2087, 1381124_._3_._peg_._2244, 1381124_._3_._peg_._1231, 1381124_._3_._peg_._1483, 1381124_._3_._peg_._305, 1381124_._3_._peg_._306, 1381124_._3_._peg_._266, 1381124_._3_._peg_._481, 1381124_._3_._peg_._482, 1381124_._3_._peg_._355, 1381124_._3_._peg_._1042, 1381124_._3_._peg_._1251, 1381124_._3_._peg_._1043, 1381124_._3_._peg_._1252, 1381124_._3_._peg_._1044, 1381124_._3_._peg_._1253, 1381124_._3_._peg_._1045, 1381124_._3_._peg_._1254, 1381124_._3_._peg_._1464, 1381124_._3_._peg_._1085, 1381124_._3_._peg_._749, 1381124_._3_._peg_._750, 1381124_._3_._peg_._1964, 1381124_._3_._peg_._2007, 1381124_._3_._peg_._633, 1381124_._3_._peg_._1391, 1381124_._3_._peg_._564, 1381124_._3_._peg_._1641, 1381124_._3_._peg_._1888, 1381124_._3_._peg_._1889, 1381124_._3_._peg_._1890, 1381124_._3_._peg_._1781, 1381124_._3_._peg_._771, 1381124_._3_._peg_._955, 1381124_._3_._peg_._1837, 1381124_._3_._peg_._1956, 1381124_._3_._peg_._1957, 1381124_._3_._peg_._1960, 1381124_._3_._peg_._1961, 1381124_._3_._peg_._1958, 1381124_._3_._peg_._1959, 1381124_._3_._peg_._517, 1381124_._3_._peg_._1965, 1381124_._3_._peg_._1966, 1381124_._3_._peg_._185, 1381124_._3_._peg_._262, 1381124_._3_._peg_._193, 1381124_._3_._peg_._329, 1381124_._3_._peg_._2045, 1381124_._3_._peg_._250, 1381124_._3_._peg_._1278, 1381124_._3_._peg_._1679, 1381124_._3_._peg_._521, 1381124_._3_._peg_._522, 1381124_._3_._peg_._2178